# Cardiolipin Biosynthesis CL(20:3(11Z,14Z,17Z)/16:1(9Z)/20:2(11Z,14Z)/20:3(11Z,14Z,17Z)) (SMP0688627)

Organism: Rattus norvegicus
Category: Metabolite Pathway / Metabolic

## Summary
Cardiolipin (CL) is an important component of the inner mitochondrial membrane where it constitutes about 20% of the total lipid composition. It is essential for the optimal function of numerous enzymes that are involved in mitochondrial energy metabolism (Wikipedia). Cardiolipin biosynthesis occurs mainly in the mitochondria, but there also exists an alternative synthesis route for CDP-diacylglycerol that takes place in the endoplasmic reticulum. This second route may supplement this pathway. All membrane-localized enzymes are coloured dark green in the image. First, dihydroxyacetone phosphate (or glycerone phosphate) from glycolysis is used by the cytosolic enzyme glycerol-3-phosphate dehydrogenase [NAD(+)] to synthesize sn-glycerol 3-phosphate. Second, the mitochondrial outer membrane enzyme glycerol-3-phosphate acyltransferase esterifies an acyl-group to the sn-1 position of sn-glycerol 3-phosphate to form 1-acyl-sn-glycerol 3-phosphate (lysophosphatidic acid or LPA). Third, the enzyme 1-acyl-sn-glycerol-3-phosphate acyltransferase converts LPA into phosphatidic acid (PA or 1,2-diacyl-sn-glycerol 3-phosphate) by esterifying an acyl-group to the sn-2 position of the glycerol backbone. PA is then transferred to the inner mitochondrial membrane to continue cardiolipin synthesis. Fourth, magnesium-dependent phosphatidate cytidylyltransferase catalyzes the conversion of PA into CDP-diacylglycerol. Fifth, CDP-diacylglycerol--glycerol-3-phosphate 3-phosphatidyltransferase synthesizes phosphatidylglycerophosphate (PGP). Sixth, phosphatidylglycerophosphatase and protein-tyrosine phosphatase dephosphorylates PGP to form phosphatidylglycerol (PG). Last, cardiolipin synthase catalyzes the synthesis of cardiolipin by transferring a phosphatidyl group from a second CDP-diacylglycerol to PG. It requires a divalent metal cation cofactor.

## References
PMID 15057822, PMID 22673903, PMID 15489334, PMID 15632090